Phosphatidylcholine Biosynthesis PC(20:0/24:1(15Z)) (SMP0087041, PW088060)

Organism: Rattus norvegicus
Category: Metabolic
Propagated by homology from PW015462

Steps:
1. PS(20:0/24:1(15Z)) => Carbon dioxide + PE(20:0/24:1(15Z)); catalyst: Phosphatidylserine decarboxylase proenzyme, mitochondrial (Pisd)
2. Transport: PE(20:0/24:1(15Z)) [Endoplasmic Reticulum Membrane] => PE(20:0/24:1(15Z)) [Mitochondrial membrane]
3. Transport: PE(20:0/24:1(15Z)) [Mitochondrial Inner Membrane] => PE(20:0/24:1(15Z)) [Mitochondrial membrane]
4. PE(20:0/24:1(15Z)) + S-Adenosylmethionine => S-Adenosylhomocysteine + PE-NMe(20:0/24:1(15Z)); catalyst: Phosphatidylethanolamine N-methyltransferase (Pemt)
5. PE-NMe(20:0/24:1(15Z)) + S-Adenosylmethionine => S-Adenosylhomocysteine + PE-NMe2(20:0/24:1(15Z)); catalyst: Phosphatidylethanolamine N-methyltransferase (Pemt); EC 2.1.1.71
6. PE-NMe2(20:0/24:1(15Z)) + S-Adenosylmethionine => S-Adenosylhomocysteine + PC(20:0/24:1(15Z)); catalyst: Phosphatidylethanolamine N-methyltransferase (Pemt); EC 2.1.1.71
7. Transport: PC(20:0/24:1(15Z)) [Endoplasmic Reticulum Membrane] => PC(20:0/24:1(15Z)) [Mitochondrial membrane]
8. Ethanolamine + Adenosine triphosphate => Adenosine diphosphate + Hydrogen Ion + O-Phosphoethanolamine; catalyst: Choline/ethanolamine kinase (Chka); EC 2.7.1.82
9. Cytidine triphosphate + O-Phosphoethanolamine => CDP-Ethanolamine + Pyrophosphate; catalyst: Ethanolamine-phosphate cytidylyltransferase (Pcyt2); EC 2.7.7.14
10. CDP-Ethanolamine + DG(20:0/24:1(15Z)/0:0) => Cytidine monophosphate + PE(20:0/24:1(15Z)); catalyst: Cholinephosphotransferase 1 (Chpt1)
11. Choline + Adenosine triphosphate => Adenosine diphosphate + Phosphorylcholine; catalyst: Choline/ethanolamine kinase (Chka)
12. Cytidine triphosphate + Phosphorylcholine => CDP-Choline + Pyrophosphate; catalyst: Choline-phosphate cytidylyltransferase (Pcyt1a); EC 2.7.7.15
13. CDP-Choline + DG(20:0/24:1(15Z)/0:0) => Cytidine monophosphate + Hydrogen Ion + PC(20:0/24:1(15Z)); catalyst: Cholinephosphotransferase 1 (Chpt1)

Proteins:
Phosphatidylethanolamine N-methyltransferase (Pemt, Q08388); Phosphatidylserine decarboxylase proenzyme, mitochondrial (Pisd, D3ZAW2); Choline-phosphate cytidylyltransferase A (Pcyt1a, P19836); Ethanolamine-phosphate cytidylyltransferase (Pcyt2, O88637); Choline kinase alpha (Chka, Q01134); Cholinephosphotransferase 1 (Chpt1, Q66H21)

Metabolites:
Adenosine diphosphate; Adenosine triphosphate; CDP-Choline; CDP-Ethanolamine; Carbon dioxide; Choline; Cytidine monophosphate; Cytidine triphosphate; DG(20:0/24:1(15Z)/0:0); Ethanolamine; Hydrogen Ion; O-Phosphoethanolamine; PC(20:0/24:1(15Z)); PE(20:0/24:1(15Z)); PE-NMe(20:0/24:1(15Z)); PE-NMe2(20:0/24:1(15Z)); PS(20:0/24:1(15Z)); Phosphorylcholine; Pyrophosphate; S-Adenosylhomocysteine; S-Adenosylmethionine

Summary:
Phosphatidylcholines (PC) are a class of phospholipids that incorporate a phosphocholine headgroup into a diacylglycerol backbone. They are the most abundant phospholipid in eukaryotic cell membranes and has both structural and signalling roles. In eukaryotes, there exist two phosphatidylcholine biosynthesis pathways: the Kennedy pathway and the methylation pathway. The Kennedy pathway begins with the direct phosphorylation of free choline into phosphocholine followed by conversion into CDP-choline and subsequently phosphatidylcholine. It is the major synthesis route in animals. The methylation pathway involves the 3 successive methylations of phosphatidylethanolamine to form phosphatidylcholine. The first reaction of the Kennedy pathway involves the cytosol-localized enzyme choline/ethanolamine kinase catalyzing the conversion of choline into phosphocholine. Second, choline-phosphate cytidylyltransferase, localized to the endoplasmic reticulum membrane, catalyzes the conversion of phosphocholine to CDP-choline. Last, choline/ethanolaminephosphotransferase catalyzes phosphatidylcholine biosynthesis from CDP-choline. It requires either magnesium or manganese ions as cofactors. A parallel Kennedy pathway forms phosphatidylethanolamine from ethanolamine - the only difference being a different enzyme, ethanolamine-phosphate cytidylyltransferase, catalyzing the second step. Phosphatidylethanolamine is also synthesized from phosphatidylserine in the mitochondrial membrane by phosphatidylserine decarboxylase. Phosphatidylethanolamine funnels into the methylation pathway in which phosphatidylethanolamine N-methyltransferase (PEMT) then catalyzes three sequential N-methylation steps to convert phosphatidylethanolamine to phosphatidylcholine. PEMT uses S-adenosyl-L-methionine as a methyl donor.